Caenorhabditis_elegans_metabolic_network_model_iCEL1273 (ImNotaGit/MTA): Nicotinate and nicotinamide metabolism
Organism: Caenorhabditis elegans
18 reactions and 24 genes.

reaction | equation | compartment | EC | gene rule | PMID
NADPH:NAD+ oxidoreductase | Nicotinamide adenine dinucleotide - reduced + Nicotinamide adenine dinucleotide phosphate ⇌ Nicotinamide adenine dinucleotide + Nicotinamide adenine dinucleotide phosphate - reduced | mitochondria | - | nnt-1 | - Closed in the default model.
NAD nucleosidase | H2O + Nicotinamide adenine dinucleotide → ADPribose + H+ + Nicotinamide | cytosol | - | sir-2.1 or sir-2.2 or sir-2.3 or sir-2.4 | -
N-Ribosylnicotinamide:orthophosphate ribosyltransferase | Phosphate + N-Ribosylnicotinamide ⇌ H+ + Nicotinamide + alpha-D-Ribose 1-phosphate | cytosol | - | pnp-1 | -
nicotinamidase | H2O + Nicotinamide → Nicotinate + Ammonium | cytosol | - | pnc-1 or pnc-2 | -
Nicotinate D-ribonucleoside:orthophosphate ribosyltransferase | H+ + Nicotinate + alpha-D-Ribose 1-phosphate ⇌ Nicotinate D-ribonucleoside + Phosphate | cytosol | - | pnp-1 | -
Nicotinate D-ribonucleotide:diphosphate phosphoribosyltransferase | H+ + Nicotinate + 5-Phospho-alpha-D-ribose 1-diphosphate ⇌ Nicotinate D-ribonucleotide + Diphosphate | cytosol | - | nprt-1 | -
Nicotinate D-ribonucleotide phosphohydrolase | H2O + Nicotinate D-ribonucleotide → Nicotinate D-ribonucleoside + Phosphate | cytosol | - | F25B5.3 or Y10G11A.1 or ntfc-1 | -
ATP:nicotinamide-nucleotide adenylyltransferase | ATP + H+ + Nicotinate D-ribonucleotide ⇌ Deamino-NAD+ + Diphosphate | cytosol | - | nmat-1 or nmat-2 | -
Deamido-NAD+:L-glutamine amido-ligase (AMP-forming) | ATP + Deamino-NAD+ + L-Glutamine + H2O → AMP + L-Glutamate + H+ + Nicotinamide adenine dinucleotide + Diphosphate | cytosol | - | qns-1 | -
Deaminido NAD diphosphatase | Deamino-NAD+ + H2O → AMP + 2 H+ + Nicotinate D-ribonucleotide | cytosol | - | enpp-1 or C27A7.3 | -
NAD-dependent histone deacetylase | Nicotinamide adenine dinucleotide + Histone N6-acetyl-L-lysine + H2O ⇌ Nicotinamide + Histone-L-Lysine + O-Acetyl-ADP-ribose | cytosol | - | sir-2.1 or sir-2.2 or sir-2.3 or sir-2.4 | -
S-Adenosyl-L-methionine:nicotinamide N-methyltransferase | S-Adenosyl-L-methionine + Nicotinamide → S-Adenosyl-L-homocysteine + 1-Methylnicotinamide | cytosol | - | anmt-1 or anmt-3 | -
NAD+:poly(adenosine diphosphate D-ribose)ADP-D-ribosyltransferase (PARP) | Nicotinamide adenine dinucleotide → poly adp ribose + Nicotinamide + H+ | cytosol | - | parp-1 or parp-2 or tank-1 | -
poly(ADP-ribose) glycohydrolase (PARG) | poly adp ribose + H2O → ADPribose | cytosol | - | parg-1 or parg-2 | -
NAD+ phosphohydrolase | Nicotinamide adenine dinucleotide + H2O → AMP + 2 H+ + NMN | cytosol | - | enpp-1 or C27A7.3 | -
Nicotinamide ribonucleotide phosphohydrolase | H2O + NMN → N-Ribosylnicotinamide + Phosphate | cytosol | - | F25B5.3 or Y10G11A.1 or ntfc-1 | -
ATP:nicotinamide-nucleotide adenylyltransferase | ATP + H+ + NMN ⇌ Nicotinamide adenine dinucleotide + Diphosphate | cytosol | - | nmat-1 or nmat-2 | -
Boundary reactions, cytosol, leaves the system: poly adp ribose.

Genes: nnt-1, pnp-1, F25B5.3, Y10G11A.1, ntfc-1, nprt-1, nmat-1, nmat-2, qns-1, pnc-1, pnc-2, sir-2.1, sir-2.2, sir-2.3, sir-2.4, parp-1, parp-2, tank-1, parg-1, parg-2, enpp-1, C27A7.3, anmt-1, anmt-3